KBase model GCF_000067205.1, a genome-scale metabolic model of Bordetella petrii: subsystems with one or two reactions
The model file names no subsystems; reactions are grouped by the subsystem or pathway that their identifiers have in BiGG, VMH, KEGG or MetaCyc, so a group may be only a fragment of its pathway.

Biosynthesis of siderophore group nonribosomal peptides
1. Isochorismate pyruvate-hydrolase (rxn02177_c0), EC 3.3.2.1
   H2O + Isochorismate -> Pyruvate + 2,3-Dihydroxy-2,3-dihydrobenzoate  (cytosol)
   Genes: BPET_RS04455

Cysteine Metabolism
1. Sulfate adenyltransferase (rxn09240_c0)
   H2O + ATP + GTP + Sulfate <-> Phosphate + PPi + GDP + H+ + APS  (cytosol)
   Genes: BPET_RS09705 and BPET_RS09700

glycerol-3-phosphate to cytochrome bo oxidase electron transfer
1. sn-glycerol 3-phosphate:ubiquinone-8 oxidoreductase (rxn08556_c0), EC 1.1.5.3, 1.1.99.5
   Glycerol-3-phosphate + Ubiquinone-8 -> Glycerone-phosphate + Ubiquinol-8  (cytosol)
   Genes: BPET_RS13085
2. anaerobic glycerol-3-phosphate dehydrogenase (rxn08558_c0), EC 1.1.5.3, 1.1.99.5
   Glycerol-3-phosphate + 2-Demethylmenaquinone 8 -> Glycerone-phosphate + 2-Demethylmenaquinol 8  (cytosol)
   Genes: BPET_RS13085

superpathway of (Kdo)2-lipid A biosynthesis
1. D-arabinose-5-phosphate aldose-ketose-isomerase (rxn01117_c0), EC 5.3.1.13
   D-Arabinose5-phosphate <-> D-Ribulose5-phosphate  (cytosol)
   Genes: BPET_RS02265

(aminomethyl)phosphonate degradation
1. diphosphate phosphohydrolase (rxn00001_c0), EC 3.6.1.1
   H2O + PPi -> 2 Phosphate + H+  (cytosol)
   Genes: BPET_RS10510

Lipid A-core biosynthesis (E. coli K-12)
1. heptosyltransferase I (LPS core synthesis) (rxn08710_c0), EC 2.4.-.-
   3 H+ + kdo2-lipid a + ADP-L-glycero-D-manno-heptose <-> ADP + heptosyl-kdo2-lipidA  (cytosol)
   Genes: BPET_RS24355
2. heptosyltransferase II (LPS core synthesis) (rxn08711_c0), EC 2.-.-.-
   ADP-L-glycero-D-manno-heptose + heptosyl-kdo2-lipidA <-> ADP + heptosyl-heptosyl-kdo2-lipidA  (cytosol)
   Genes: BPET_RS15770 and BPET_RS15725 and BPET_RS12080 and BPET_RS12065

Polycyclic aromatic hydrocarbon degradation
1. 1-hydroxy-2-naphthoate,NADH:oxygen oxidoreductase (2-hydroxylating, decarboxylating) (rxn03906_c0), EC 1.14.13.1, 1.14.13.135
   NADH + O2 + 2 H+ + 1-Hydroxy-2-naphthoate -> H2O + NAD + CO2 + 1,2-Naphthalenediol  (cytosol)
   Genes: BPET_RS06730

Transport, Vacuolar
1. H2Ot5 (rxn05319_c0)
   H2O [cytosol] -> H2O [extracellular space]
2. L-lysine transport out via proton antiport reversible (rxn05305_c0)
   L-Lysine [cytosol] + H+ [extracellular space] <-> L-Lysine [extracellular space] + H+ [cytosol]
   Genes: BPET_RS23975 and BPET_RS03235

Inositol phosphate metabolism
1. 1D-myo-Inositol 1-phosphate phosphohydrolase (rxn00881_c0), EC 3.1.3.25
   H2O + Inositol 1-phosphate -> Phosphate + L-Inositol  (cytosol)
   Genes: BPET_RS03615 and BPET_RS17550
2. 1D-myo-Inositol 4-phosphate phosphohydrolase (rxn00882_c0), EC 3.1.3.25
   H2O + Inositol 4-phosphate -> Phosphate + L-Inositol  (cytosol)
   Genes: BPET_RS03615 and BPET_RS17550

Purine and Pyrimidine Biosynthesis
1. dihydroorotic acid (menaquinone-8) (rxn08336_c0), EC 1.3.3.1
   S-Dihydroorotate + Menaquinone 8 -> Orotate + Menaquinol 8  (cytosol)
   Genes: BPET_RS04695

Methane metabolism
1. D-Fructose-1,6-bisphosphate 1-phosphohydrolase (rxn00549_c0), EC 3.1.3.11
   H2O + D-fructose-1,6-bisphosphate <-> Phosphate + D-fructose-6-phosphate  (cytosol)
   Genes: BPET_RS13895
2. D-fructose-1,6-bisphosphate D-glyceraldehyde-3-phosphate-lyase (glycerone-phosphate-forming) (rxn00786_c0), EC 4.1.2.13
   D-fructose-1,6-bisphosphate <-> Glycerone-phosphate + Glyceraldehyde3-phosphate  (cytosol)
   Genes: BPET_RS18285

Cyanoamino acid metabolism
1. (5-Glutamyl)-peptide:amino-acid 5-glutamyltransferase (rxn02791_c0), EC 2.3.2.2
   L-Glutamate + L-3-Cyanoalanine <-> H2O + gamma-Glutamyl-beta-cyanoalanine  (cytosol)
   Genes: BPET_RS16330 and BPET_RS04225 and BPET_RS16620 and BPET_RS14460 and BPET_RS06330

Butirosin and neomycin biosynthesis
1. FMNH2:NAD+ oxidoreductase (rxn03974_c0), EC 1.5.1.-, 1.5.1.29, 1.5.1.39
   NADH + FMN + 2 H+ -> NAD + FMNH2  (cytosol)
   Genes: BPET_RS12140

catechol degradation to beta-ketoadipate
1. 2,5-Dihydro-5-oxofuran-2-acetate lyase (decyclizing) (rxn02782_c0), EC 5.5.1.1
   Muconolactone <-> H+ + cis,cis-Muconate  (cytosol)
   Genes: BPET_RS07085 and BPET_RS19025 and BPET_RS16990 and BPET_RS07775
2. 5-oxo-2,5-dihydrofuran-2-acetate delta3-delat2-isomerase (rxn02971_c0), EC 5.3.3.4
   Muconolactone <-> 3-oxoadipate-enol-lactone  (cytosol)
   Genes: BPET_RS22970 and BPET_RS07030

Teichoic acid biosynthesis
1. trans-hexaprenyltranstransferase (rxn03891_c0), EC 2.5.1.-, 2.5.1.30
   Isopentenyldiphosphate + all-trans-Hexaprenyl diphosphate -> PPi + H+ + all-trans-Heptaprenyl diphosphate  (cytosol)
   Genes: BPET_RS21420 and BPET_RS23660

superpathway of phospholipid biosynthesis I (bacteria)
1. acyl-CoA:sn-glycerol-3-phosphate 1-O-acyltransferase (rxn10204_c0), EC 2.3.1.15
   Glycerol-3-phosphate + strcoa -> CoA + 1-octadecanoyl-sn-glycerol 3-phosphate  (cytosol)
   Genes: BPET_RS08910 and BPET_RS12885

Carbon fixation in photosynthetic organisms
1. Sedoheptulose 1,7-bisphosphate D-glyceraldehyde-3-phosphate-lyase (rxn01334_c0), EC 4.1.2.-, 4.1.2.13
   Sedoheptulose 1,7-bisphosphate <-> Glycerone-phosphate + D-Erythrose4-phosphate  (cytosol)
   Genes: BPET_RS18285
2. D-Fructose 6-phosphate:D-glyceraldehyde-3-phosphate glycolaldehyde transferase (rxn00785_c0), EC 2.2.1.1
   D-fructose-6-phosphate + Glyceraldehyde3-phosphate <-> D-Xylulose5-phosphate + D-Erythrose4-phosphate  (cytosol)
   Genes: BPET_RS18405

Peptidoglycan Metabolism
1. Undecaprenyl-diphospho-N-acetylmuramoyl-(N-acetylglucosamine)- (rxn03406_c0), EC 6.3.1.2
   ATP + NH3 + Undecaprenyl-diphospho-N-acetylmuramoyl-(N-acetylglucosamine)-L-alanyl-D-glutamyl-L-lysyl-D-alanyl-D-alanine -> ADP + Phosphate + H+ + Undecaprenyl-diphospho-N-acetylmuramoyl-(N-acetylglucosamine)-L-alanyl-D-glutaminyl-L-lysyl-D-alanyl-D-alanine  (cytosol)
   Genes: BPET_RS11520

superoxide radicals degradation
1. Superoxide:superoxide oxidoreductase (rxn00206_c0), EC 1.15.1.1
   2 H+ + 2 O2- -> O2 + H2O2  (cytosol)
   Genes: BPET_RS20745 or BPET_RS13485 or BPET_RS19545

superpathway of chorismate metabolism
1. GTP 7,8-8,9-dihydrolase (rxn00299_c0), EC 3.5.4.16
   H2O + GTP -> Formate + H+ + 7,8-Dihydroneopterin 3'-triphosphate  (cytosol)
   Genes: BPET_RS15490
2. 1,4-dihydroxy-2-naphthoate octaprenyltransferase (rxn08333_c0), EC 2.5.1.74
   1-4-Dihydroxy-2-naphthoate + Farnesylfarnesylgeraniol -> CO2 + PPi + 2-Demethylmenaquinol 8  (cytosol)

Galactose metabolism
1. UDPglucose 4-epimerase (rxn00214_c0), EC 5.1.3.2
   UDP-glucose <-> UDP-galactose  (cytosol)
   Genes: BPET_RS24465 and BPET_RS20455

Citric Acid Cycle
1. fumarate reductase (rxn08527_c0), EC 1.3.99.1
   Fumarate + Menaquinol 8 <-> Succinate + Menaquinone 8  (cytosol)
   Genes: (BPET_RS02020 and BPET_RS09265) or (BPET_RS09260 and BPET_RS02005 and BPET_RS09255) or (BPET_RS02020 and BPET_RS01995 and BPET_RS09270 and BPET_RS09265)
2. fumarate reductase (rxn08528_c0), EC 1.3.99.1
   Fumarate + 2-Demethylmenaquinol 8 <-> Succinate + 2-Demethylmenaquinone 8  (cytosol)
   Genes: (BPET_RS02020 and BPET_RS09265) or (BPET_RS09260 and BPET_RS02005 and BPET_RS09255) or (BPET_RS01995 and BPET_RS09270 and BPET_RS02020 and BPET_RS09265)

Dioxin degradation
1. salicylate,NADH:oxygen oxidoreductase (1-hydroxylating, decarboxylating) (rxn00589_c0), EC 1.14.13.1
   NADH + O2 + 2 H+ + SALC -> H2O + NAD + CO2 + Catechol  (cytosol)
   Genes: BPET_RS06730

Oxidoreduction of electron transfer metabolites
1. NADH dehydrogenase (ubiquinone-8 & 3.5 protons) (rxn10122_c0), EC 1.6.5.3
   NADH [cytosol] + 4.5 H+ [cytosol] + Ubiquinone-8 [cytosol] <-> NAD [cytosol] + 3.5 H+ [extracellular space] + Ubiquinol-8 [cytosol]
   Genes: BPET_RS08550 and BPET_RS08580 and BPET_RS08575 and BPET_RS08565 and BPET_RS08560 and BPET_RS08555 and BPET_RS08535 and BPET_RS08570 and BPET_RS08600 and BPET_RS08585 and BPET_RS08545 and BPET_RS08595 and BPET_RS08590 and BPET_RS08540

rubber biosynthesis
1. Farnesyl diphosphate:Isopentenyl diphosphate farnesyl cistransferase (rxn03843_c0), EC 2.5.1.-
   Isopentenyldiphosphate + Farnesyldiphosphate -> PPi + H+ + trans,trans,cis-Geranylgeranyl diphosphate  (cytosol)
   Genes: BPET_RS12790

Alanine and Aspartate Metabolism
1. D-Amino acid dehydrogenase (rxn08291_c0), EC 1.4.99.1
   H2O + FAD + H+ + D-Alanine <-> NH3 + Pyruvate + FADH2  (cytosol)
   Genes: BPET_RS06365 and BPET_RS03575 and BPET_RS10110 and BPET_RS13025

Fructose and mannose metabolism
1. D-Fructose 1-phosphate D-glyceraldehyde-3-phosphate-lyase (rxn01870_c0), EC 4.1.2.13
   D-fructose-1-phosphate <-> Glycerone-phosphate + D-Glyceraldehyde  (cytosol)
   Genes: BPET_RS18285
2. D-Mannose 6-phosphate 1,6-phosphomutase (rxn01329_c0), EC 5.4.2.8
   D-mannose-6-phosphate <-> D-Mannose1-phosphate  (cytosol)
   Genes: BPET_RS20415

D-Glutamine and D-glutamate metabolism
1. UDP-N-acetylmuramate:L-alanine ligase (ADP-forming) (rxn02286_c0), EC 6.3.2.8
   ATP + L-Alanine + UDP-MurNAc -> ADP + Phosphate + H+ + UDP-N-acetylmuramoyl-L-alanine  (cytosol)
   Genes: BPET_RS03520
2. UDP-N-acetylmuramoyl-L-alanine:D-glutamate ligase(ADP-forming) (rxn02008_c0), EC 6.3.2.9
   ATP + D-Glutamate + UDP-N-acetylmuramoyl-L-alanine -> ADP + Phosphate + H+ + UDP-N-acetylmuramoyl-L-alanyl-D-glutamate  (cytosol)
   Genes: BPET_RS03505

L-idonate degradation
1. L-Idonate:NADP oxidoreductase (rxn03954_c0), EC 1.1.1.128, 1.1.1.264
   NADP + L-Idonate <-> NADPH + H+ + 5-Dehydrogluconate  (cytosol)
   Genes: BPET_RS20035
2. L-Idonate:NAD oxidoreductase (rxn03953_c0), EC 1.1.1.264, 1.1.1.366
   NAD + L-Idonate <-> NADH + H+ + 5-Dehydrogluconate  (cytosol)
   Genes: BPET_RS20035

ATP biosynthesis
1. F(1)-ATPase (rxn10042_c0), EC 3.6.3.14, 7.1.2.2
   ADP [cytosol] + Phosphate [cytosol] + 4 H+ [extracellular space] <-> H2O [cytosol] + ATP [cytosol] + 3 H+ [cytosol]
   Genes: BPET_RS01695 and BPET_RS01700 and BPET_RS01690 and BPET_RS01710 and BPET_RS01705 and BPET_RS01670

adenosylcobalamin biosynthesis II (aerobic)
1. S-adenosyl-L-methionine:uroporphyrinogen-III C-methyltransferase (rxn05005_c0), EC 2.1.1.107
   S-Adenosyl-L-methionine + UroporphyrinogenIII <-> S-Adenosyl-homocysteine + H+ + Precorrin 1  (cytosol)
   Genes: BPET_RS20635 and BPET_RS20540 and BPET_RS18490
2. S-adenosyl-L-methionine:precorrin-1 C-methyltransferase (rxn05006_c0), EC 2.1.1.107
   S-Adenosyl-L-methionine + Precorrin 1 <-> S-Adenosyl-homocysteine + Precorrin 2  (cytosol)
   Genes: BPET_RS20635 and BPET_RS20540 and BPET_RS18490

Butanoate metabolism
1. (R)-Malate:NAD+ oxidoreductase (decarboxylating) (rxn00160_c0), EC 1.1.1.83
   NAD + D-Malate -> NADH + CO2 + Pyruvate  (cytosol)
   Genes: BPET_RS22715 and BPET_RS15580
2. Acetoacetate:CoA ligase (AMP-forming) (rxn00988_c0), EC 6.2.1.16
   ATP + CoA + Acetoacetate -> PPi + AMP + H+ + Acetoacetyl-CoA  (cytosol)
   Genes: BPET_RS22180 and BPET_RS06485 and BPET_RS04475 and BPET_RS19695 and BPET_RS06265 and BPET_RS24015 and BPET_RS00215 and BPET_RS04020 and BPET_RS17430 and BPET_RS04385 and BPET_RS25570 and BPET_RS16595 and BPET_RS17330 and BPET_RS03610 and BPET_RS05675 and BPET_RS18690

aerobic respiration I (cytochrome c)
1. dihydronicotinamide adenine dinucleotide-coenzyme Q reductase (rxn08975_c0), EC 1.6.5.2, 1.6.5.3, 1.6.5.9
   NADH + H+ + Ubiquinone-8 -> NAD + Ubiquinol-8  (cytosol)
   Genes: BPET_RS19940 and BPET_RS20050
2. fumarate reductase complex (i.e. FRD, involved in anaerobic respiration, repressed in aerobic respiration) (rxn09272_c0), EC 1.3.5.1, 1.3.99.1
   Succinate + Ubiquinone-8 <-> Fumarate + Ubiquinol-8  (cytosol)
   Genes: (BPET_RS02020 and BPET_RS09265) or (BPET_RS09260 and BPET_RS02005 and BPET_RS09255) or (BPET_RS02020 and BPET_RS01995 and BPET_RS09270 and BPET_RS09265)

ophiobolin F biosynthesis
1. geranylgeranyl-diphosphate:isopentenyl-diphosphate transtransferase (rxn05287_c0), EC 2.5.1.81
   Isopentenyldiphosphate + Geranylgeranyl diphosphate -> PPi + H+ + pendp  (cytosol)
   Genes: BPET_RS21420 and BPET_RS23660

enterobacterial common antigen biosynthesis
1. UDP-N-acetyl-D-glucosamine:undecaprenyl-phosphate N-acetyl-D-glucosamine phosphotransferase (rxn08040_c0), EC 2.7.8.33
   UDP-N-acetylglucosamine + Undecaprenylphosphate <-> UMP + Undecaprenyl diphospho N-acetyl-glucosamine  (cytosol)
   Genes: BPET_RS20465 and BPET_RS24390

Quinone Biosynthesis
1. PPTT (rxn03892_c0), EC 2.5.1.-, 2.5.1.33
   Isopentenyldiphosphate + pendp -> PPi + H+ + all-trans-Hexaprenyl diphosphate  (cytosol)
   Genes: BPET_RS21420 and BPET_RS23660

Selenocompound metabolism
1. ATP:selenide, water phosphotransferase (rxn02569_c0), EC 2.7.9.3
   H2O + ATP + Selenide <-> Phosphate + AMP + 2 H+ + Selenophosphate  (cytosol)
   Genes: BPET_RS19725

long-chain fatty acid activation
1. acyl-coenzyme A ligase (rxn09449_c0), EC 6.2.1.3
   ATP + CoA + ocdca -> PPi + AMP + H+ + strcoa  (cytosol)
   Genes: BPET_RS22180 and BPET_RS06485 and BPET_RS04475 and BPET_RS19695 and BPET_RS06265 and BPET_RS24015 and BPET_RS00215 and BPET_RS04020 and BPET_RS17430 and BPET_RS04385 and BPET_RS16595 and BPET_RS25570 and BPET_RS17330 and BPET_RS03610 and BPET_RS05675 and BPET_RS18690
2. acyl-coenzyme A ligase (rxn05736_c0), EC 6.2.1.3
   ATP + CoA + Myristic acid -> PPi + AMP + H+ + Myristoyl-CoA  (cytosol)
   Genes: BPET_RS22180 and BPET_RS06485 and BPET_RS04475 and BPET_RS19695 and BPET_RS06265 and BPET_RS24015 and BPET_RS00215 and BPET_RS04020 and BPET_RS17430 and BPET_RS04385 and BPET_RS25570 and BPET_RS16595 and BPET_RS17330 and BPET_RS03610 and BPET_RS05675 and BPET_RS18690

Taurine and hypotaurine metabolism
1. Taurine, 2-oxoglutarate:O2 oxidoreductase (sulfite-forming) (rxn03630_c0), EC 1.14.11.17
   O2 + 2-Oxoglutarate + Taurine -> CO2 + Succinate + Sulfite + Aminoacetaldehyde  (cytosol)
   Genes: BPET_RS25345

L-valine degradation I
1. isobutyryl-CoA dehydrogenase (rxn01924_c0), EC 1.3.8.-
   FADH2 + Methacrylyl-CoA -> FAD + H+ + Isobutyryl-CoA  (cytosol)
   Genes: BPET_RS12690 or (BPET_RS04120 and BPET_RS19785 and BPET_RS11500)

Valine, leucine, and isoleucine metabolism
1. 3-Hydroxy-2-methylpropanoate:NAD+ oxidoreductase (rxn01480_c0), EC 1.1.1.31
   NAD + 3-Hydroxyisobutyrate <-> NADH + H+ + 3-Oxo-2-methylpropanoate  (cytosol)
   Genes: (BPET_RS12680 and BPET_RS11440 and BPET_RS11925 and BPET_RS06055 and BPET_RS08445) or (BPET_RS13525 and BPET_RS15000 and BPET_RS00060 and BPET_RS17315 and BPET_RS05680 and BPET_RS17305 and BPET_RS06285 and BPET_RS14755 and BPET_RS01835)

Carbon fixation pathways in prokaryotes
1. Succinate:(acceptor) oxidoreductase (rxn00288_c0), EC 1.3.99.1
   Fumarate + FADH2 -> FAD + Succinate + H+  (cytosol)
   Genes: (BPET_RS02005 and BPET_RS09255) or BPET_RS09260 or (BPET_RS01995 and BPET_RS09270 and BPET_RS02020 and BPET_RS09265)

superpathway of cytosolic glycolysis (plants), pyruvate dehydrogenase and TCA cycle
1. 2-Oxoglutarate dehydrogenase complex (rxn08094_c0), EC 1.2.1.M9, 1.2.4.2, 1.8.1.4
   NAD + CoA + 2-Oxoglutarate <-> NADH + CO2 + Succinyl-CoA  (cytosol)
   Genes: BPET_RS09315 or BPET_RS09325 or BPET_RS09320

Channel-type facilitator
1. potassium transport out via proton antiport (rxn05596_c0), EC 2.A.37.-.-
   H+ [extracellular space] + K+ [cytosol] <-> H+ [cytosol] + K+ [extracellular space]
   Genes: BPET_RS23830 or BPET_RS23835

Carbohydrates and related molecules
1. (R,R)-tartrate carboxy-lyase (D-glycerate-forming) (rxn01285_c0), EC 4.1.1.73
   H+ + Tartrate -> CO2 + Glycerate  (cytosol)
   Genes: BPET_RS22715 and BPET_RS15580

trehalose biosynthesis I
1. UDPglucose:D-glucose-6-phosphate 1-alpha-D-glucosyltransferase (rxn00605_c0), EC 2.4.1.15
   UDP-glucose + D-glucose-6-phosphate <-> UDP + Trehalose 6-phosphate  (cytosol)
   Genes: BPET_RS01375

Nucleotide Metabolism
1. adenylate kinase (Inorganic triphosphate) (rxn10052_c0)
   AMP + Triphosphate <-> ADP + PPi  (cytosol)
   Genes: BPET_RS13520

arsenic detoxification (mammals)
1. arsenite transporter via uniport (rxn05507_c0)
   Arsenite [cytosol] <-> Arsenite [extracellular space]
   Genes: BPET_RS13725

superpathway of histidine, purine, and pyrimidine biosynthesis
1. (S)-dihydroorotate:quinone oxidoreductase (rxn08335_c0), EC 1.3.3.1, 1.3.5.2
   S-Dihydroorotate + Ubiquinone-8 -> Orotate + Ubiquinol-8  (cytosol)
   Genes: BPET_RS04695

Transport, Outer Membrane Porin
1. Potassium uptake (rxn05206_c0), EC 1.A.1.-.-
   K+ [extracellular space] <-> K+ [cytosol]
   Genes: BPET_RS12170 and BPET_RS16930 and BPET_RS12005

Respiration
1. Ferredoxin:NADP+ oxidoreductase (rxn05937_c0), EC 1.18.1.2
   NADP + H+ + Reducedferredoxin <-> NADPH + Oxidizedferredoxin  (cytosol)
   Genes: BPET_RS11565 and BPET_RS08790

superpathway of purine nucleotides de novo biosynthesis II
1. glycinamide ribonucleotide transformylase (rxn04783_c0), EC 2.1.2.-
   ATP + Formate + GAR -> ADP + Phosphate + H+ + N-Formyl-GAR  (cytosol)
   Genes: BPET_RS02270

beta-alanine biosynthesis II
1. Propanoate:CoA ligase (AMP-forming) (rxn00674_c0), EC 6.2.1.1, 6.2.1.17
   ATP + CoA + Propionate <-> PPi + AMP + H+ + Propionyl-CoA  (cytosol)
   Genes: BPET_RS09045

Fatty acid activation
1. fatty-acid--CoA ligase (octadecenoate) (rxn09448_c0)
   ATP + CoA + octadecenoate -> PPi + AMP + Octadecenoyl-CoA  (cytosol)
   Genes: BPET_RS22180 and BPET_RS06485 and BPET_RS04475 and BPET_RS19695 and BPET_RS06265 and BPET_RS24015 and BPET_RS00215 and BPET_RS04020 and BPET_RS17430 and BPET_RS04385 and BPET_RS25570 and BPET_RS16595 and BPET_RS17330 and BPET_RS03610 and BPET_RS05675 and BPET_RS18690

Fatty acid synthesis
1. Fatty acid biosynthesis (n-C18:0) (rxn10954_c0)
   16 NADPH + 15 H+ + Acetoacetyl-ACP + 7 Malonyl-acyl-carrierprotein- -> 8 H2O + 16 NADP + 7 CO2 + 7 ACP + Octadecanoyl-ACP  (cytosol)

Lipids
1. b-ketoacyl synthetase (n-C14:0) (rxn05744_c0)
   12 NADPH + Acetyl-CoA + 17 H+ + 6 Malonyl-CoA -> 5 H2O + 12 NADP + 7 CoA + 6 CO2 + Myristic acid  (cytosol)

Threonine and Lysine Metabolism
1. diaminopimelate dehydrogenase (rxn10484_c0)
   NADPH + NH3 + 2 H+ + tetrahydrodipicolinate -> NADP + meso-2,6-Diaminopimelate  (cytosol)

L-lysine biosynthesis I
1. L-Aspartate-4-semialdehyde hydro-lyase (adding pyruvate and cyclizing) (rxn01644_c0), EC 4.2.1.52
   Pyruvate + L-Aspartate4-semialdehyde -> 2 H2O + H+ + Dihydrodipicolinate  (cytosol)